RNA degradation - Campylobacter jejuni subsp. jejuni 00-2538
KEGG pathway cjeu03018
Organism: Campylobacter jejuni subsp. jejuni 00-2538 (Prokaryotes > Bacteria > Campylobacterota > Campylobacter)
Genes are placed on KEGG's reference pathway by orthology. The organism may not use every step.
Class: Genetic Information Processing > Folding, sorting and degradation

The correct processing, quality control and turnover of cellular RNA molecules are critical to many aspects in the expression of genetic information. In eukaryotes, two major pathways of mRNA decay exist and both pathways are initiated by poly(A) shortening of the mRNA. In the 5' to 3' pathway, this is followed by decapping which then permits the 5' to 3' exonucleolytic degradation of transcripts. In the 3' to 5' pathway, the exosome, a large multisubunit complex, plays a key role. The exosome exists in archaeal cells, too. In bacteria, endoribonuclease E, a key enzyme involved in RNA decay and processing, organizes a protein complex called degradosome. RNase E or R interacts with the phosphate-dependent exoribonuclease polynucleotide phosphorylase, DEAD-box helicases, and additional factors in the RNA-degrading complex.

[Genes]
  N565_00615: RNA pyrophosphohydrolase [K08311; EC 3.6.1.-]
  eno (N565_01700): enolase [K01689; EC 4.2.1.11]
  N565_01258: polynucleotide phosphorylase [K00962; EC 2.7.7.8]
  N565_00665: ribonuclease R [K12573; EC 3.1.13.1]
  N565_01164: transcription termination factor Rho [K03628]
  N565_01213: ribonuclease Y [K18682; EC 3.1.-.-]
  N565_01738: ribonuclease J [K12574; EC 3.1.-.-]
  dnaK (N565_00782): molecular chaperone DnaK [K04043]
  groEL (N565_01225): molecular chaperone GroEL [K04077; EC 5.6.1.7]
  N565_01396: polyphosphate kinase [K00937; EC 2.7.4.1]
